One subsystem of PJ (cumbof/muODE), a genome-scale metabolic model of an organism or community that the file does not name: 3 reactions and 3 genes.

reaction | equation | compartment | EC | gene rule | PMID
dTTP:alpha-D-glucose-1-phosphate thymidylyltransferase | Glucose-1-phosphate + TTP ⇌ PPi + dTDPglucose | cytosol | 2.7.7.24 | CP102285_1_634 | -
dTDPglucose 4,6-hydro-lyase | dTDPglucose → H2O + dTDP-4-oxo-6-deoxy-D-glucose | cytosol | 4.2.1.46 | CP102285_1_741 | -
dTDP-3-amino-3,6-dideoxy-alpha-D-glucopyranose:2-oxoglutarate aminotransferase | L-Glutamate + dTDP-3-oxo-6-deoxy-D-glucose ⇌ 2-Oxoglutarate + dTDP-3-amino-3,6-dideoxy-D-glucose | cytosol | 2.6.1.89 | CP102285_1_3328 | -

Subsystem: dTDP-3-acetamido-3,6-dideoxy-alpha-D-glucose biosynthesis